A KEGG organism pathway
Organism: Tumebacillus algifaecis (Prokaryotes > Bacteria > Bacilli > Tumebacillus)
Derived from the reference map by orthology, which does not show that the pathway is active here.

## Reactions
Sulfate => Adenylyl sulfate. ATP + Sulfate <=> Diphosphate + Adenylyl sulfate (R00529, EC 2.7.7.4). Catalysed by sulfate adenylyltransferase: sat (CIG75_02490).
3'-Phosphoadenylyl sulfate => Sulfite. Thioredoxin + 3'-Phosphoadenylyl sulfate <=> Thioredoxin disulfide + Sulfite + Adenosine 3',5'-bisphosphate (R02021, EC 1.8.4.8). Catalysed by phosphoadenosine phosphosulfate reductase: CIG75_02480.
Hydrogen sulfide => L-Cysteine. O-Acetyl-L-serine + Hydrogen sulfide <=> L-Cysteine + Acetate (R00897, EC 2.5.1.47). Catalysed by cysteine synthase: cysK (CIG75_09095), cysK (CIG75_20110).

This pathway is Sulfur cycle - Tumebacillus algifaecis.
KEGG pathway tab01320
Class: Pathway map

Sulfur is one of the six most common chemical elements CHNOPS that constitute living organisms. This map shows a biogeochemical cycle of sulfur compounds and how different microorganisms are responsible for chemical transformations under different environments including atmospheric, hydrospheric and lithospheric environments. Details of chemical reactions and responsible enzymes are shown in map00920 for Sulfur metabolism. Here chemical transformations are represented by KEGG modules, including sulfur reduction from elemental sulfur to hydrogen sulfide by sulfur-reducing bacteria and archaea, sulfide oxidation from hydrogen sulfide to elemental sulfur by sulfur-oxidizing phototrophs, sulfur oxidataion from thiosulfate to sulfate by sulfur-oxidizing chemotrophs, dissimilatory sulfate reduction by sulfate-reducing bacteria and archaea, and assimilatory sulfate reduction by both prokaryotes and eukaryotes excluding animals.

## Modules complete in this genome
Cysteine biosynthesis, serine => cysteine (M00021)
